panAcinetobacter_radioresistens (opencobra/cobratoolbox): Unassigned
Organism: an organism or community that the file does not name
5 reactions and 4 genes.

1. Propanoate:CoA ligase (AMP-forming) irreversible (r0318i)
   ATP + proton + Propionate → Propinol adenylate + Diphosphate  (cytosol)
   Genes: g.31202.CDS.1173

2. Propinol Adenylate:Coa Ligase (AMP-Forming) Ec:6.2.1.17 Ec:6.2.1.1 (r0220)
   Propinol adenylate + Coenzyme A ⇌ AMP + proton + Propanoyl-CoA  (cytosol)
   Genes: g.31202.CDS.1173

3. ATP:(R)-Glycerate 3-Phosphotransferase Ec:2.7.1.31 (r0339)
   ATP + D-glycerate → 3-Phospho-D-glycerate + ADP + proton  (cytosol)
   Genes: g.31202.CDS.1862

4. Isocitrate:NADP+ Oxidoreductase (Decarboxylating) Ec:1.1.1.42 (r0422)
   Isocitrate + Nicotinamide adenine dinucleotide phosphate ⇌ oxalatosuccinate(3-) + proton + Nicotinamide adenine dinucleotide phosphate - reduced  (cytosol)
   Genes: g.31202.CDS.128 or g.31202.CDS.541

5. Oxalosuccinate:NADP+ Oxidoreductase (Decarboxylating) Ec:1.1.1.42 (r0082)
   oxalatosuccinate(3-) + proton → 2-Oxoglutarate + Carbon dioxide  (cytosol)
   Genes: g.31202.CDS.541 or g.31202.CDS.128

Genes: g.31202.CDS.541, g.31202.CDS.128, g.31202.CDS.1173, g.31202.CDS.1862